Path2Models BMID000000140377: Lysine degradation
Organism: Sulfurospirillum deleyianum (strain ATCC 51133 / DSM 6946 / 5175)
5 reactions and 4 genes.
The model assigns no subsystems; reactions are grouped by the KEGG pathway of their KEGG reaction, so a group may be only a fragment of its pathway. Arrows are two-way because the pipeline did not curate directions.

reaction | equation | compartment | EC | gene rule | PMID
N6-(L-1,3-Dicarboxypropyl)-L-lysine:NAD+ oxidoreductase (L-lysine-forming) | H2O + L-saccharopine + NAD(+) ⇌ H(+) + NADH(2-) + 2-oxoglutarate + L-lysinium(1+) | intracellular | 1.5.1.7 | Sdel_2142 | -
N6-(L-1,3-Dicarboxypropyl)-L-lysine:NADP+ oxidoreductase (L-lysine-forming) | H2O + L-saccharopine + NADP(+) ⇌ H(+) + 2-oxoglutarate + NADPH + L-lysinium(1+) | intracellular | 1.5.1.7, 1.5.1.8 | Sdel_2142 | -
4-Trimethylammoniobutanal:NAD+ 1-oxidoreductase | H2O + NAD(+) + 4-trimethylammoniobutanal ⇌ 2 H(+) + NADH(2-) + 4-(trimethylammonio)butanoate | intracellular | 1.2.1.3, 1.2.1.47 | Sdel_0312 | -
N6-(L-1,3-Dicarboxypropyl)-L-lysine:NAD+ oxidoreductase | H2O + L-saccharopine + NAD(+) ⇌ H(+) + NADH(2-) + allysine zwitterion + L-glutamate | intracellular | 1.5.1.9 | MetaCyc_GHVA_2187_MONOMER | -
D-Lysine:2-oxocarboxylate aminotransferase | a 2-oxocarboxylate + D-lysinium(1+) ⇌ a D-amino acid + 6-amino-2-oxohexanoic acid zwitterion | intracellular | 2.6.1.21 | Sdel_1210 | -

Genes: Sdel_2142, Sdel_1210, Sdel_0312, MetaCyc_GHVA_2187_MONOMER